One subsystem of GCF_001421785 (apachecolab/GEM-Generation-Pipeline), a genome-scale metabolic model of an organism or community that the file does not name: 12 reactions and 14 genes.
The model file names no subsystems; reactions are grouped by the subsystem or pathway that their identifiers have in BiGG, VMH, KEGG or MetaCyc, so a group may be only a fragment of its pathway.

1. 3-HYDROXYBUTYRATE-DEHYDROGENASE-RXN, EC 1.1.1.30
   (R)-3-Hydroxybutanoate + NAD+ <-> Acetoacetate + H+ + NADH  (cytosol)
   Genes: WP_056421582.1 or WP_056428300.1

2. R R  butanediol dehydrogenase, EC 1.1.1.4
   R R 2 3 Butanediol + NAD+ <-> R Acetoin + H+ + NADH  (cytosol)
   Genes: WP_235523976.1

3. Acetoin dehydrogenase, EC 1.1.1.303
   R Acetoin + NAD+ -> Diacetyl + H+ + NADH  (cytosol)
   Genes: WP_056428300.1 or WP_235523976.1

4. ACTD_1
   Diacetyl + NADH + H+ -> R Acetoin + NAD+  (cytosol)
   Genes: WP_056422366.1

5. Acetoin dehydrogenase
   R Acetoin + NADP+ -> Diacetyl + H+ + NADPH  (cytosol)
   Genes: WP_056428300.1 or WP_235523976.1

6. SAOR
   Diacetyl + NADH + H+ -> S-acetoin + NAD+  (cytosol)
   Genes: WP_056422366.1

7. AAAN
   Acetaldehyde + Acetyl-CoA + H+ + NADH <-> S-acetoin + CoA + NAD+  (cytosol)

8. Butanol synthase, EC 1.1.1.-
   Butanal + H+ + NADH <-> 1-Butanol + NAD+  (cytosol)
   Genes: WP_056421648.1 or WP_056426561.1 or WP_056428300.1

9. Butanol synthase (NADPH), EC 1.1.1.-, 1.1.1.1, 1.1.1.188, 1.1.1.2, 1.1.1.21
   Butanal + H+ + NADPH -> 1-Butanol + NADP+  (cytosol)

10. HCO3 equilibration reaction, EC 4.2.1.1
   CO2 + H2O <-> H+ + Bicarbonate  (cytosol)
   Genes: WP_056424536.1 or WP_056425958.1 or WP_056425961.1 or WP_056427064.1 (can also be spontaneous)

11. HMGL_2
   Hydroxymethylglutaryl CoA -> Acetoacetate + Acetyl-CoA  (cytosol)
   Genes: WP_056421739.1 or WP_056423511.1 or WP_056423971.1

12. T2ECR
   Crotonoyl-CoA + H+ + NADPH -> Butanoyl-CoA + NADP+  (cytosol)
   Genes: WP_056421580.1

Subsystem: Butanoate metabolism